# Chlorocyclohexane and chlorobenzene degradation - Arthrobacter sp. QXT-31
KEGG pathway arq00361
Organism: Arthrobacter sp. QXT-31 (Prokaryotes > Bacteria > Actinomycetota > Arthrobacter)
Projected from a reference pathway through KEGG orthologs, so not all of it need apply to this organism.
Class: Metabolism > Xenobiotics biodegradation and metabolism

Reactions:
2,5-Dichloro-carboxymethylenebut-2-en-4-olide => 2,5-Dichloro-4-oxohex-2-enedioate. 2,5-Dichloro-carboxymethylenebut-2-en-4-olide + H2O <=> 2,5-Dichloro-4-oxohex-2-enedioate (R06835, EC 3.1.1.45). Catalysed by carboxymethylenebutenolidase: BWQ92_20110.
Chloroacetic acid => Glycolate. Chloroacetic acid + H2O <=> Glycolate + Hydrochloric acid (R05287, EC 3.8.1.2). Catalysed by 2-haloacid dehalogenase: BWQ92_04545, BWQ92_04650, BWQ92_04845.
cis-2-Chloro-4-carboxymethylenebut-2-en-1,4-olide => 2-Chloromaleylacetate. cis-2-Chloro-4-carboxymethylenebut-2-en-1,4-olide + H2O <=> 2-Chloromaleylacetate (R05511, EC 3.1.1.45). Catalysed by carboxymethylenebutenolidase: BWQ92_20110.
trans-4-Carboxymethylenebut-2-en-4-olide => 2-Maleylacetate. trans-4-Carboxymethylenebut-2-en-4-olide + H2O <=> 2-Maleylacetate (R06838, EC 3.1.1.45). Catalysed by carboxymethylenebutenolidase: BWQ92_20110.
cis-4-Carboxymethylenebut-2-en-4-olide => 2-Maleylacetate. cis-4-Carboxymethylenebut-2-en-4-olide + H2O <=> 2-Maleylacetate (R03893, EC 3.1.1.45). Catalysed by carboxymethylenebutenolidase: BWQ92_20110.
Protoanemonin => cis-Acetylacrylate. Protoanemonin + H2O <=> cis-Acetylacrylate (R05510, EC 3.1.1.45). Catalysed by carboxymethylenebutenolidase: BWQ92_20110.
4-Chlorocatechol => 5-Chloro-2-hydroxymuconic semialdehyde. 4-Chlorocatechol + Oxygen <=> 5-Chloro-2-hydroxymuconic semialdehyde (R05406, EC 1.13.11.2). Catalysed by catechol 2,3-dioxygenase: BWQ92_19100.
2,3,5-Trichlorodienelactone => 2,3,5-Trichloromaleylacetate. 2,3,5-Trichlorodienelactone + H2O <=> 2,3,5-Trichloromaleylacetate (R09136, EC 3.1.1.45). Catalysed by carboxymethylenebutenolidase: BWQ92_20110.
